Ubiquinone and other terpenoid-quinone biosynthesis in Yarrowia lipolytica CLIB122
Subsystem of paralleltestYl (jdtibochab/sensitivityAnalysis), a genome-scale metabolic model of Yarrowia lipolytica CLIB122. It holds 10 reactions and 10 genes.

- 3 Hexaprenyl 4 hydroxybenzoate + 0.5 O2 → 3 Hexaprenyl 4 5 dihydroxybenzoate in the cytosol. 3-hexaprenyl-4,5-dihydroxybenzoate hydroxylase, no gene assigned.
- H2O + 4 hydroxybenoyl CoA → H+ + CoA + 4-Hydroxybenzoate in the mitochondrion. 4-hydroxybenzoate formation, no gene assigned.
- 4-Hydroxybenzoate + All trans Hexaprenyl diphosphate → Diphosphate + 3 Hexaprenyl 4 hydroxybenzoate in the mitochondrion. hydroxybenzoate octaprenyltransferase, encoded by YALI0F05610g.
- 4-Hydroxybenzoate + nonaprenyl diphosphate ⇌ Diphosphate + nonaprenyl 4-hydroxybenzoate in the cytosol. CAAX farnesyltransferase, encoded by YALI0D14762g and YALI0B16126g.
- S-Adenosyl-L-methionine + 3 Hexaprenyl 4 5 dihydroxybenzoate → H+ + S-Adenosyl-L-homocysteine + 3 Hexaprenyl 4 hydroxy 5 methoxybenzoate in the mitochondrion. S-adenosyl-L-methionine:3-hexaprenyl-4,5-dihydroxylate O-methyltransferase, encoded by YALI0F27247g and YALI0B15664g and YALI0A09042g and YALI0F27313g and YALI0C18205g and YALI0B15884g and YALI0E15224g.
- H+ + 3 Hexaprenyl 4 hydroxy 5 methoxybenzoate → CO2 + 2 Hexaprenyl 6 methoxyphenol in the mitochondrion. 3-hexaprenyl-4-hydroxy-5-methoxybenzoate decarboxylase, no gene assigned.
- 2 Hexaprenyl 6 methoxyphenol + O2 → H2O + 2 Hexaprenyl 6 methoxy 1 4 benzoquinone in the mitochondrion. 2-hexaprenyl-6-methoxyphenol monooxygenase, encoded by YALI0F27247g and YALI0B15664g and YALI0A09042g and YALI0F27313g and YALI0C18205g and YALI0B15884g and YALI0E15224g.
- 2 Hexaprenyl 6 methoxy 1 4 benzoquinone + S-Adenosyl-L-methionine → H+ + 2 hexaprenyl 3 methyl 6 methoxy 1 4 benzoquinone + S-Adenosyl-L-homocysteine in the mitochondrion. 2-hexaprenyl-6-methoxy-1,4-benzoquinone methyltransferase, encoded by YALI0F27247g and YALI0B15664g and YALI0A09042g and YALI0F27313g and YALI0C18205g and YALI0B15884g and YALI0E15224g.
- H+ + NADH + 2 hexaprenyl 3 methyl 6 methoxy 1 4 benzoquinone + O2 → H2O + NAD+ + 2 hexaprenyl 3 methyl 5 hydroxy 6 methoxy 1 4 benzoquinone in the mitochondrion. quinone oxidoreductase, encoded by YALI0F27247g and YALI0B15664g and YALI0A09042g and YALI0F27313g and YALI0C18205g and YALI0B15884g and YALI0E15224g.
- S-Adenosyl-L-methionine + 2 hexaprenyl 3 methyl 5 hydroxy 6 methoxy 1 4 benzoquinone → H+ + S-Adenosyl-L-homocysteine + Ubiquinone 6 in the mitochondrion. hexaprenyldihydroxybenzoate methyltransferase, encoded by YALI0F27247g and YALI0B15664g and YALI0A09042g and YALI0F27313g and YALI0C18205g and YALI0B15884g and YALI0E15224g.

Genes: YALI0F27247g, YALI0B15664g, YALI0A09042g, YALI0F27313g, YALI0C18205g, YALI0B15884g, YALI0E15224g, YALI0D14762g, YALI0B16126g, YALI0F05610g